One subsystem of AGORA2 Staphylococcus aureus subsp aureus NBRC 100910, a genome-scale metabolic model of Staphylococcus aureus subsp aureus NBRC 100910, version 2.01: 5 reactions and 5 genes.

1. thiazole phosphate synthesis
   ATP + L-cysteine + 1-deoxy-D-xylulose 5-phosphate + L-tyrosine → 4-Hydroxy-benzyl alcohol + 4-Methyl-5-(2-phosphoethyl)-thiazole + L-alanine + AMP + CO2 + H2O + H+ + Diphosphate  (cytosol)
   Genes: unknown genes and SAUA01S_RS00375 and unknown genes
   MetaNetX MNXR69971

2. thiamine-phosphate diphosphorylase, EC 2.5.1.3
   2-Methyl-4-amino-5-hydroxymethylpyrimidine diphosphate + 4-Methyl-5-(2-phosphoethyl)-thiazole + H+ → Diphosphate + Thiamin monophosphate  (cytosol)
   Genes: SAUA01S_RS13505
   MetaNetX MNXR55960

3. Thiamin Pyrophosphokinase (Ec 2.7.6.2)
   ATP + Thiamin → AMP + H+ + Thiamine diphosphate  (cytosol)
   Genes: SAUA01S_RS02530
   KEGG R00619; MetaNetX MNXR104886

4. thiaminase, EC 3.5.99.2
   H2O + Thiamin → 4-Amino-5-hydroxymethyl-2-methylpyrimidine + 4-Methyl-5-(2-hydroxyethyl)-thiazole + H+  (cytosol)
   Genes: SAUA01S_RS13935
   MetaNetX MNXR5106

5. hydroxyethylthiazole kinase, EC 2.7.1.50
   4-Methyl-5-(2-hydroxyethyl)-thiazole + ATP → 4-Methyl-5-(2-phosphoethyl)-thiazole + ADP + H+  (cytosol)
   Genes: SAUA01S_RS13510
   MetaNetX MNXR2946

Genes: SAUA01S_RS13510, SAUA01S_RS00375, SAUA01S_RS02530, SAUA01S_RS13935, SAUA01S_RS13505

Subsystem: Thiamine metabolism